Fructose and mannose metabolism in Xanthomonas axonopodis pv. citrumelo F1
Subsystem of Path2Models BMID000000140225, a genome-scale metabolic model of Xanthomonas axonopodis pv. citrumelo F1. It holds 18 reactions and 16 genes.
The model assigns no subsystems; reactions are grouped by the KEGG pathway of their KEGG reaction, so a group may be only a fragment of its pathway. Arrows are two-way because the pipeline did not curate directions.

1. D-fructose-1,6-bisphosphate D-glyceraldehyde-3-phosphate-lyase (glycerone-phosphate-forming) (MNXR2184_i), EC 4.1.2.13
   D-fructofuranose 1,6-bisphosphate(4-) <-> D-glyceraldehyde 3-phosphate + glycerone phosphate  (intracellular)
   Genes: XACM_3233
   KEGG R01068, R01070

2. D-glyceraldehyde-3-phosphate aldose-ketose-isomerase (MNXR5115_i), EC 5.3.1.1
   glycerone phosphate <-> D-glyceraldehyde 3-phosphate  (intracellular)
   Genes: XACM_2646
   KEGG R01015

3. D-Fructose 1-phosphate D-glyceraldehyde-3-phosphate-lyase (MNXR2185_i), EC 4.1.2.13
   D-glyceraldehyde + glycerone phosphate <-> D-fructofuranose 1-phosphate(2-)  (intracellular)
   Genes: XACM_3233
   KEGG R02568

4. Protein-N(pai)-phosphohistidine:sugar N(pai)-phosphotransferase (MNXR59461_i), EC 2.7.1.69
   2 H(+) + Protein histidine + D-fructofuranose 1-phosphate(2-) <-> beta-D-fructofuranose + Protein N(pi)-phospho-L-histidine  (intracellular)
   Genes: XACM_2479 or XACM_2481
   KEGG R03232

5. alpha-D-Glucose aldose-ketose-isomerase (MNXR59201_i), EC 5.3.1.5
   alpha-D-glucose <-> beta-D-fructofuranose  (intracellular)
   Genes: XACM_1799 or XACM_4099
   KEGG R00878

6. ATP:D-fructose 6-phosphotransferase (MNXR35952_i), EC 2.7.1.1, 2.7.1.4
   H(+) + ADP + beta-D-fructofuranose 6-phosphate(2-) <-> beta-D-fructofuranose + ATP  (intracellular)
   Genes: XACM_1528
   KEGG R00760, R00867

7. ATP:D-fructose 1-phosphotransferase (MNXR20480_i), EC 2.7.1.3
   H(+) + ADP + D-fructofuranose 1-phosphate(2-) <-> beta-D-fructofuranose + ATP  (intracellular)
   Genes: XACM_2479 or XACM_2481
   KEGG R00866

8. ATP:D-fructose-1-phosphate 6-phosphotransferase (MNXR2301_i), EC 2.7.1.56
   H(+) + D-fructofuranose 1,6-bisphosphate(4-) + ADP <-> ATP + D-fructofuranose 1-phosphate(2-)  (intracellular)
   Genes: XACM_2480
   KEGG R02071

9. L-Fuculose-1-phosphate lactaldehyde-lyase (MNXR2194_i), EC 4.1.2.17
   (S)-lactaldehyde + glycerone phosphate <-> L-fuculose 1-phosphate(2-)  (intracellular)
   Genes: XACM_4117
   KEGG R02262

10. ATP:D-fructose-6-phosphate 1-phosphotransferase (MNXR39694_i), EC 2.7.1.11
   H(+) + D-fructofuranose 1,6-bisphosphate(4-) + ADP <-> ATP + beta-D-fructofuranose 6-phosphate(2-)  (intracellular)
   Genes: XACM_3327 or XACM_0099
   KEGG R00756, R04779

11. D-Fructose-1,6-bisphosphate 1-phosphohydrolase (MNXR39683_i), EC 3.1.3.11
   H2O + D-fructofuranose 1,6-bisphosphate(4-) <-> beta-D-fructofuranose 6-phosphate(2-) + phosphate  (intracellular)
   Genes: XACM_0099 or XACM_3327
   KEGG R00762, R04780

12. D-mannose-6-phosphate aldose-ketose-isomerase (MNXR35641_i), EC 5.3.1.8
   beta-D-fructofuranose 6-phosphate(2-) <-> D-mannopyranose 6-phosphate(2-)  (intracellular)
   Genes: XACM_3475
   KEGG R00772, R01819

13. D-mannose 6-phosphate 1,6-phosphomutase (MNXR4351_i), EC 5.4.2.8
   alpha-D-mannose 1-phosphate(2-) <-> D-mannopyranose 6-phosphate(2-)  (intracellular)
   Genes: XACM_3474 or XACM_3806
   KEGG R01818

14. diphosphate:D-fructose-6-phosphate 1-phosphotransferase (MNXR39690_i), EC 2.7.1.90
   H(+) + D-fructofuranose 1,6-bisphosphate(4-) + phosphate <-> diphosphate(3-) + beta-D-fructofuranose 6-phosphate(2-)  (intracellular)
   Genes: XACM_0099 or XACM_3327
   KEGG R00764, R02073

15. GTP:alpha-D-mannose-1-phosphate guanylyltransferase (MNXR3412_i), EC 2.7.7.13
   H(+) + GTP + alpha-D-mannose 1-phosphate(2-) <-> diphosphate(3-) + GDP-alpha-D-mannose  (intracellular)
   Genes: XACM_3475
   KEGG R00885

16. GDP-mannose 4,6-hydro-lyase (GDP-4-dehydro-6-deoxy-D-mannose-forming) (MNXR2783_i), EC 4.2.1.47
   H2O + GDP-4-dehydro-6-deoxy-alpha-D-mannose(2-) <-> GDP-alpha-D-mannose  (intracellular)
   Genes: XACM_3492
   KEGG R00888

17. GDP:D-mannose-1-phosphate guanylyltransferase (MNXR55693_i), EC 2.7.7.22
   H(+) + GDP-alpha-D-mannose + phosphate <-> H(+) + GDP(2-) + alpha-D-mannose 1-phosphate(2-)  (intracellular)
   Genes: XACM_3475
   KEGG R00883

18. beta-D-mannan hydrolases (MNXR14782_i), EC 3.2.1.25, 3.2.1.78
   H2O + 1,4-beta-D-Mannan <-> D-mannopyranose  (intracellular)
   Genes: XACM_1819
   KEGG R01332